One subsystem of AGORA2 Streptococcus pneumoniae 7533 05, a genome-scale metabolic model of Streptococcus pneumoniae 7533 05, version 2.01: 6 reactions and 5 genes.

reaction | equation | compartment | EC | gene rule | PMID
glutamate racemase | D-Glutamate <-> L-glutamate | cytosol | 5.1.1.3 | 760872.3.1759.peg | -
L-Alanine Transaminase | 2-Oxoglutarate + L-alanine <-> L-glutamate + Pyruvate | cytosol | 2.6.1.2 | 760872.3.1909.peg | -
Glutamine Synthetase | ATP + L-glutamate + Ammonium -> ADP + L-glutamine + proton + hydrogenphosphate | cytosol | 6.3.1.2 | 760872.3.493_18.peg | -
L-Glutamate:NADP+ oxidoreductase (transaminating) | 2 L-glutamate + Nicotinamide adenine dinucleotide phosphate <-> 2-Oxoglutarate + L-glutamine + proton + Nicotinamide adenine dinucleotide phosphate - reduced | cytosol | 1.4.1.13 | unknown gene and CN20_RS10225 | -
glutamate dehydrogenase (NADP) | L-glutamate + Water + Nicotinamide adenine dinucleotide phosphate <-> 2-Oxoglutarate + proton + Nicotinamide adenine dinucleotide phosphate - reduced + Ammonium | cytosol | 1.4.1.4 | 760872.3.1242_8.peg | -
1-pyrroline-5-carboxylate dehydrogenase | 1-Pyrroline-5-carboxylate + 2 Water + Nicotinamide adenine dinucleotide -> L-glutamate + proton + Nicotinamide adenine dinucleotide - reduced | cytosol | 1.5.1.12 | - | -

Genes: 760872.3.1909.peg, 760872.3.493_18.peg, 760872.3.1242_8.peg, CN20_RS10225, 760872.3.1759.peg

Subsystem: Glutamate metabolism